479437.5 (emmamglass/Bacterial_Pathogens_GENRE_Database): fatty acid beta-oxidation II (peroxisome)
Organism: Eggerthella lenta DSM 2243
3 reactions and 9 genes.
The model file names no subsystems; reactions are grouped by the subsystem or pathway that their identifiers have in BiGG, VMH, KEGG or MetaCyc, so a group may be only a fragment of its pathway.
Identifiers like vim:GWK91_11775 are KEGG genes, often of other species, which seem to stand in for this genome's matching genes.

- O2 + Hexanoyl-CoA => H2O2 + (2E)-Hexenoyl-CoA in the cytosol. Acyl-Coa Oxidase (EC 1.3.3.6), encoded by vim:GWK91_11775 or rpt:Rpal_2429 or bts:Btus_1728 or ctc:CTC_01387 or fnu:FN1424 or shum:STHU_08880 or haln:B4589_006335 or mye:AB431_21785 or ank:AnaeK_2192.
- Myristoyl-CoA + O2 => (2E)-Tetradecenoyl-CoA + H2O2 in the cytosol. Acyl-Coa Oxidase (EC 1.3.3.6), encoded by rpt:Rpal_2429 or bts:Btus_1728 or haln:B4589_006335 or mye:AB431_21785.
- Palmitoyl-CoA + O2 => (2E)-Hexadecenoyl-CoA + H2O2 in the cytosol. Acyl-Coa Oxidase (EC 1.3.3.6), encoded by rpt:Rpal_2429 or bts:Btus_1728 or haln:B4589_006335 or mye:AB431_21785.